One subsystem of 1981510.4 (emmamglass/ProbioticsAndWomensHealth), a genome-scale metabolic model of Monoglobus pectinilyticus: 15 reactions and 15 genes.
The model file names no subsystems; reactions are grouped by the subsystem or pathway that their identifiers have in BiGG, VMH, KEGG or MetaCyc, so a group may be only a fragment of its pathway.
Identifiers like ock:EXM22_11015 are KEGG genes, often of other species, which seem to stand in for this genome's matching genes.

- 5-Dehydro-4-deoxy-D-glucuronate <=> 2,5-Diketo-3-deoxy-D-gluconate in the cytosol. 5-Dehydro-4-deoxy-D-glucuronate ketol-isomerase (EC 5.3.1.17), encoded by ock:EXM22_11015.
- NAD + 2-keto-3-deoxygluconate <=> 2,5-Diketo-3-deoxy-D-gluconate + NADH + H+ in the cytosol. 2-Dehydro-3-deoxy-D-gluconate:NAD+ 5-oxidoreductase (EC 1.1.1.125, 1.1.1.127), encoded by cate:C2869_22145.
- D-Altronate => H2O + 2-keto-3-deoxygluconate in the cytosol. D-Altronate Hydro-Lyase (2-Dehydro-3-Deoxy-D-Gluconate-Forming) (EC 4.2.1.7), encoded by css:Cst_c08500.
- D-Mannonate => H2O + 2-keto-3-deoxygluconate in the cytosol. D-mannonate hydro-lyase (EC 4.2.1.8), encoded by anr:Ana3638_18725 or acel:acsn021_31370.
- UTP + Glucose-1-phosphate <=> PPi + UDP-glucose in the cytosol. GALU (EC 2.7.7.9), encoded by cbt:CLH_3194.
- D-Mannonate + NAD <=> D-Fructuronate + NADH + H+ in the cytosol. D-Mannonate:NAD+ 5-oxidoreductase (EC 1.1.1.57), encoded by ceu:A7L45_06670.
- beta-D-Glucuronic acid <=> D-Fructuronate in the cytosol. D-glucuronate aldose-ketose-isomerase (EC 5.3.1.12), encoded by cdrk:B9W14_18560.
- beta-D-Xylose + NADP <=> D-Xylonolactone + NADPH + H+ in the cytosol. D-xylose:NADP+ 1-oxidoreductase (EC 1.1.1.179), encoded by ppy:PPE_00921.
- galacturonate <=> D-Tagaturonate in the cytosol. D-Galacturonate aldose-ketose-isomerase (EC 5.3.1.12), encoded by cdrk:B9W14_18560.
- NAD + D-Altronate <=> NADH + H+ + D-Tagaturonate in the cytosol. D-Altronate:NAD+ 3-oxidoreductase (EC 1.1.1.58), encoded by lacy:A4V08_21370.
- D-Lyxulose + ATP <=> ADP + H+ + D-Xylulose5-phosphate in the cytosol. Xylulokinase (EC 2.7.1.17), encoded by hsc:HVS_02405.
- L-ribulose-5-phosphate <=> D-Xylulose5-phosphate in the cytosol. L-ribulose-5-phosphate 4-epimerase (EC 5.1.3.4), encoded by bprl:CL2_09400.
- alpha-D-Ribulose + ATP <=> ADP + H+ + D-Ribulose5-phosphate in the cytosol. ATP:D-ribulose 5-phosphotransferase (EC 2.7.1.16), encoded by lpl:lp_3556 or css:Cst_c16170.
- L-Ribulose + ATP <=> L-ribulose-5-phosphate + ADP + H+ in the cytosol. ATP:L-ribulose 5-phosphotransferase (EC 2.7.1.16), encoded by lpl:lp_3556 or css:Cst_c16170.
- L-ribulose-5-phosphate <=> L-Xylulose 5-phosphate in the cytosol. Ribulose Phosphate 3 Epimerase (EC 5.-.-.-, 5.1.3.1, 5.1.3.22), encoded by siv:SSIL_2362.

Genes: ock:EXM22_11015, css:Cst_c08500, anr:Ana3638_18725, acel:acsn021_31370, cbt:CLH_3194, ceu:A7L45_06670, ppy:PPE_00921, bprl:CL2_09400, cate:C2869_22145, cdrk:B9W14_18560, hsc:HVS_02405, siv:SSIL_2362, lpl:lp_3556, css:Cst_c16170, lacy:A4V08_21370

Subsystem: Pentose and glucuronate interconversions